One subsystem of 1167_or_mb1_mdr_rdr_dp_mb2_lib_bz_fix (JorgeAEP/JorgeEspejel_MasterThesis), a genome-scale metabolic model of an organism or community that the file does not name: 20 reactions and 20 genes.
The model file names no subsystems; reactions are grouped by the subsystem or pathway that their identifiers have in BiGG, VMH, KEGG or MetaCyc, so a group may be only a fragment of its pathway.

1. Acyl CoA dehydrogenase  isobutyryl CoA, EC 1.3.99.2
   2 Isobutyryl-CoA + O2 → 2 2-Methylprop-2-enoyl-CoA + 2 H2O  (cytosol)
   Genes: BDLOJB_01041 or BDLOJB_03523

2. Dihydroxy-acid dehydratase (2,3-dihydroxy-3-methylbutanoate), EC 4.2.1.9
   (R)-2,3-Dihydroxy-3-methylbutanoate → 3-Methyl-2-oxobutanoate + H2O  (cytosol)
   Genes: BDLOJB_04927

3. 2-isopropylmalate synthase, EC 2.3.3.13
   3-Methyl-2-oxobutanoate + Acetyl-CoA + H2O → 3-Carboxy-3-hydroxy-4-methylpentanoate + CoA + H+  (cytosol)
   Genes: BDLOJB_02783 or BDLOJB_04925

4. 2-isopropylmalate hydratase, EC 4.2.1.33
   2-Isopropylmaleate + H2O ⇌ 3-Carboxy-3-hydroxy-4-methylpentanoate  (cytosol)
   Genes: BDLOJB_02784 or BDLOJB_02785 or (BDLOJB_02784 and BDLOJB_02785)

5. Valine dehydrogenase, EC 1.4.1.23, 1.4.1.9
   H2O + NAD+ + L-Valine ⇌ 3-Methyl-2-oxobutanoate + H+ + NADH + Ammonium  (cytosol)
   Genes: BDLOJB_03901

6. Valine transaminase, EC 2.6.1.42, 2.6.1.6
   2-Oxoglutarate + L-Valine ⇌ 3-Methyl-2-oxobutanoate + L-Glutamate  (cytosol)
   Genes: BDLOJB_01056 or BDLOJB_01548

7. Valine-pyruvate aminotransferase, EC 2.6.1.66
   3-Methyl-2-oxobutanoate + L-Alanine ⇌ Pyruvate + L-Valine  (cytosol)
   Genes: BDLOJB_00427

8. 2-aceto-2-hydroxybutanoate synthase, EC 2.2.1.6
   2-Oxobutanoate + H+ + Pyruvate → (S)-2-Aceto-2-hydroxybutanoate + CO2  (cytosol)
   Genes: BDLOJB_04775 or BDLOJB_04928 or BDLOJB_04929 or (BDLOJB_04775 and BDLOJB_04928) or (BDLOJB_04928 and BDLOJB_04929)

9. Ketol-acid reductoisomerase (2-Acetolactate), EC 1.1.1.86
   (S)-2-Aceto-2-hydroxybutanoate + H+ + NADPH ⇌ (R)-2,3-Dihydroxy-3-methylpentanoate + NADP+  (cytosol)
   Genes: BDLOJB_04930

10. Dihydroxy-acid dehydratase (2,3-dihydroxy-3-methylpentanoate), EC 4.2.1.9
   (R)-2,3-Dihydroxy-3-methylpentanoate → (S)-3-Methyl-2-oxopentanoate + H2O  (cytosol)
   Genes: BDLOJB_04927

11. Isoleucine transaminase, EC 2.6.1.42
   2-Oxoglutarate + L-Isoleucine ⇌ (S)-3-Methyl-2-oxopentanoate + L-Glutamate  (cytosol)
   Genes: BDLOJB_01056 or BDLOJB_01548

12. Leucine transaminase, EC 2.6.1.42, 2.6.1.6, 2.6.1.67
   2-Oxoglutarate + L-Leucine ⇌ 4-Methyl-2-oxopentanoate + L-Glutamate  (cytosol)
   Genes: BDLOJB_01056 or BDLOJB_01548

13. L leucine dehydrogenase, EC 1.4.1.9
   H2O + L-Leucine + NAD+ ⇌ 4-Methyl-2-oxopentanoate + H+ + NADH + Ammonium  (cytosol)
   Genes: BDLOJB_03901

14. Acetolactate synthase, EC 2.2.1.6
   H+ + 2 Pyruvate → (S)-2-Acetolactate + CO2  (cytosol)
   Genes: BDLOJB_04775 or BDLOJB_04928 or BDLOJB_04929 or (BDLOJB_04775 and BDLOJB_04928) or (BDLOJB_04928 and BDLOJB_04929)

15. Ketol-acid reductoisomerase (2,3-dihydroxy-3-methylbutanoate), EC 1.1.1.383, 1.1.1.86
   (R)-2,3-Dihydroxy-3-methylbutanoate + NADP+ ⇌ (S)-2-Acetolactate + H+ + NADPH  (cytosol)
   Genes: BDLOJB_04930

16. 3-isopropylmalate dehydrogenase, EC 1.1.1.85
   3-Carboxy-2-hydroxy-4-methylpentanoate + NAD+ → 3-Carboxy-4-methyl-2-oxopentanoate + H+ + NADH  (cytosol)
   Genes: BDLOJB_02782 or BDLOJB_04926

17. 2-Oxo-4-methyl-3-carboxypentanoate decarboxylation, EC 1.1.1.85
   3-Carboxy-4-methyl-2-oxopentanoate + H+ → 4-Methyl-2-oxopentanoate + CO2  (cytosol)
   Genes: BDLOJB_02782 (can also be spontaneous)

18. 3-isopropylmalate dehydratase, EC 4.2.1.33
   3-Carboxy-2-hydroxy-4-methylpentanoate ⇌ 2-Isopropylmaleate + H2O  (cytosol)
   Genes: BDLOJB_02784 or BDLOJB_02785 or (BDLOJB_02784 and BDLOJB_02785)

19. MB2CFO
   FAD + 2-methylbutanoyl-CoA → FADH2 + 4 H+ + Trans-2-Methylbut-2-enoyl-CoA  (cytosol)
   Genes: BDLOJB_01935 or BDLOJB_03523

20. L-threonine deaminase, EC 4.3.1.19
   L-Threonine → 2-Oxobutanoate + Ammonium  (cytosol)
   Genes: BDLOJB_00989 or BDLOJB_03491 or BDLOJB_04928

Genes: BDLOJB_04775, BDLOJB_04928, BDLOJB_04929, BDLOJB_01041, BDLOJB_03523, BDLOJB_04927, BDLOJB_01056, BDLOJB_01548, BDLOJB_02782, BDLOJB_04926, BDLOJB_02784, BDLOJB_02785, BDLOJB_02783, BDLOJB_04925, BDLOJB_04930, BDLOJB_03901, BDLOJB_01935, BDLOJB_00989, BDLOJB_03491, BDLOJB_00427

Subsystem: Valine, leucine, and isoleucine metabolism